A KEGG organism pathway
Organism: Pseudomonas sp. RU47 (Prokaryotes > Bacteria > other Gammaproteobacteria > Pseudomonas)
The steps and any description are KEGG's general ones. This genome's genes are matched to them by orthology.
Only part of this genome's gene assignments is listed here.

Genes:
xth (CCX46_09900): exodeoxyribonuclease III [K01142; EC 3.1.11.2]
recJ (CCX46_05300): single-stranded-DNA-specific exonuclease [K07462; EC 3.1.-.-]
nth (CCX46_23750): endonuclease III [K10773; EC 3.2.2.-, 4.2.99.18]

The pathway described above: Base excision repair - Pseudomonas sp. RU47
KEGG pathway psru03410
Class: Genetic Information Processing > Replication and repair

Base excision repair (BER) is the predominant DNA damage repair pathway for the processing of small base lesions, derived from oxidation and alkylation damages. BER is normally defined as DNA repair initiated by lesion-specific DNA glycosylases and completed by either of the two sub-pathways: short-patch BER where only one nucleotide is replaced and long-patch BER where 2-13 nucleotides are replaced. Each sub-pathway of BER relies on the formation of protein complexes that assemble at the site of the DNA lesion and facilitate repair in a coordinated fashion. This process of complex formation appears to provide an increase in specificity and efficiency to the BER pathway, thereby facilitating the maintenance of genome integrity by preventing the accumulation of highly toxic repair intermediates.
